Peptidoglycan biosynthesis in Natranaerobius thermophilus (strain ATCC BAA-1301 / DSM 18059 / JW/NM-WN-LF)
Subsystem of Path2Models BMID000000140598, a genome-scale metabolic model of Natranaerobius thermophilus (strain ATCC BAA-1301 / DSM 18059 / JW/NM-WN-LF). It holds 15 reactions and 24 genes.
The model assigns no subsystems; reactions are grouped by the KEGG pathway of their KEGG reaction, so a group may be only a fragment of its pathway. Arrows are two-way because the pipeline did not curate directions.

1. UDP-N-acetylmuramoyl-L-alanyl-D-glutamyl-meso-2,6-diaminoheptanedioate:D-alanyl-D-alanine ligase(ADP-forming) (MNXR5251_i), EC 6.3.2.10, 6.3.2.15
   H(+) + UDP-N-acetylmuramoyl-L-alanyl-D-glutamyl-6-carboxy-L-lysyl-D-alanyl-D-alanine + ADP + phosphate <=> UDP-N-acetylmuramoyl-L-alanyl-D-gamma-glutamyl-meso-2,6-diaminoheptanedioate(4-) + ATP + D-alanyl-D-alanine  (intracellular)
   Genes: Nther_1300 or MetaCyc_GHRL_1336_MONOMER

2. D-alanine:D-alanine ligase (ADP-forming) (MNXR614_i), EC 6.3.2.4
   H(+) + D-alanyl-D-alanine + ADP + phosphate <=> 2 D-alanine zwitterion + ATP  (intracellular)
   Genes: Nther_0011 or MetaCyc_GHRL_16_MONOMER

3. UDP-N-acetylmuramoyl-L-alanyl-D-glutamyl-L-lysine:alanyl-D-alanine ligase (ADP-forming) (MNXR56012_i), EC 6.3.2.10
   H(+) + ADP + UDP-N-acetyl-alpha-D-muramoyl-L-alanyl-gamma-D-glutamyl-L-lysyl-D-alanyl-D-alanine + phosphate <=> ATP + D-alanyl-D-alanine + UDP-N-acetylmuramoyl-L-alanyl-D-gamma-glutamyl-L-lysine(3-)  (intracellular)
   Genes: Nther_1300

4. UDP-N-acetylmuramoyl-L-alanyl-D-glutamate:L-lysine gamma-ligase (ADP-forming) (MNXR55972_i), EC 6.3.2.7
   H(+) + ADP + UDP-N-acetylmuramoyl-L-alanyl-D-gamma-glutamyl-L-lysine(3-) + phosphate <=> ATP + L-lysinium(1+) + UDP-N-acetylmuramoyl-L-alanyl-D-glutamate(4-)  (intracellular)
   Genes: MetaCyc_GHRL_1335_MONOMER

5. UDP-N-acetylmuramoyl-L-alanyl-D-glutamate:(L)-meso-2,6-diaminoheptanedioate gamma-ligase (ADP-forming) (MNXR5186_i), EC 6.3.2.13
   H(+) + UDP-N-acetylmuramoyl-L-alanyl-D-gamma-glutamyl-meso-2,6-diaminoheptanedioate(4-) + ADP + phosphate <=> ATP + meso-2,6-diaminopimelic acid dizwitterion + UDP-N-acetylmuramoyl-L-alanyl-D-glutamate(4-)  (intracellular)
   Genes: Nther_0040 or Nther_1299 or Nther_1603 or MetaCyc_GHRL_51_MONOMER or MetaCyc_GHRL_1335_MONOMER or MetaCyc_GHRL_1639_MONOMER

6. UDP-N-acetylmuramoyl-L-alanine:D-glutamate ligase(ADP-forming) (MNXR5205_i), EC 6.3.2.9
   H(+) + ADP + phosphate + UDP-N-acetylmuramoyl-L-alanyl-D-glutamate(4-) <=> UDP-N-acetylmuramoyl-L-alaninate(3-) + ATP + D-glutamate  (intracellular)
   Genes: Nther_1302 or MetaCyc_GHRL_1338_MONOMER

7. UDP-N-acetylmuramate:L-alanine ligase (ADP-forming) (MNXR55986_i), EC 6.3.2.8
   H(+) + UDP-N-acetylmuramoyl-L-alaninate(3-) + ADP + phosphate <=> ATP + L-alanine zwitterion + UDP-N-acetyl-alpha-D-muramate  (intracellular)
   Genes: Nther_0403 or MetaCyc_GHRL_429_MONOMER

8. UDP-N-acetylmuramate:NADP+ oxidoreductase (MNXR56251_i), EC 1.1.1.158
   H(+) + NADH(2-) + UDP-N-acetyl-3-O-(1-carboxylatovinyl)-alpha-D-glucosamine <=> UDP-N-acetyl-alpha-D-muramate + NAD(+)  (intracellular)
   Genes: Nther_0992

9. UDP-N-acetylmuramate:NADP+ oxidoreductase (MNXR55988_i), EC 1.1.1.158
   H(+) + UDP-N-acetyl-3-O-(1-carboxylatovinyl)-alpha-D-glucosamine + NADPH <=> NADP(+) + UDP-N-acetyl-alpha-D-muramate  (intracellular)
   Genes: Nther_0992 or MetaCyc_GHRL_1018_MONOMER

10. undecaprenyl-diphosphate phosphohydrolase (MNXR56541_i), EC 3.6.1.27
   H2O + Undecaprenyl diphosphate <=> H(+) + ditrans,octacis-undecaprenyl phosphate + phosphate  (intracellular)
   Genes: Nther_1769

11. UDPMurAc(oyl-L-Ala-D-gamma-Glu-L-Lys-D-Ala-D-Ala):undecaprenyl-phosphate phospho-N-acetylmuramoyl-pentapeptide-transferase (MNXR59903_i), EC 2.7.8.13
   undecaprenyldiphosphonato-N-acetylmuramoyl-L-alanyl-D-gamma-glutamyl-L-lysyl-D-alanyl-D-alanine + UMP(2-) <=> UDP-N-acetyl-alpha-D-muramoyl-L-alanyl-gamma-D-glutamyl-L-lysyl-D-alanyl-D-alanine + ditrans,octacis-undecaprenyl phosphate  (intracellular)
   Genes: Nther_1301

12. UDP-N-acetylmuramoyl-L-alanyl-gamma-D-glutamyl-meso-2,6-diaminopimeloyl-D-alanyl-D-alanine:undecaprenyl-phosphate phospho-N-acetylmuramoyl-pentapeptide-transferase (MNXR36199_i), EC 2.7.8.13
   UDP-N-acetylmuramoyl-L-alanyl-D-glutamyl-6-carboxy-L-lysyl-D-alanyl-D-alanine + ditrans,octacis-undecaprenyl phosphate <=> N-acetylmuramoyl-L-alanyl-D-glutamyl-meso-2,6-diaminopimelyl-D-alanyl-D-alanine-diphosphoundecaprenol + UMP(2-)  (intracellular)
   Genes: Nther_1301 or MetaCyc_GHRL_1337_MONOMER

13. UDP-N-acetyl-D-glucosamine:undecaprenyl-diphospho-N-acetylmuramoyl-L-alanyl-gamma-D-glutamyl-meso-2,6-diaminopimeloyl-D-alanyl-D-alanine 4-beta-N-acetylglucosaminlytransferase (MNXR55985_i), EC 2.4.1.227
   H(+) + N-acetylmuramoyl-L-alanyl-D-glutamyl-meso-2,6-diaminopimelyl-D-alanyl-D-alanine-diphosphoundecaprenyl-N-acetylglucosamine + UDP <=> N-acetylmuramoyl-L-alanyl-D-glutamyl-meso-2,6-diaminopimelyl-D-alanyl-D-alanine-diphosphoundecaprenol + UDP-N-acetyl-alpha-D-glucosamine(2-)  (intracellular)
   Genes: Nther_1304 or MetaCyc_GHRL_1340_MONOMER

14. Phosphoenolpyruvate:UDP-N-acetyl-D-glucosamine 1-carboxyvinyl-transferase (MNXR55980_i), EC 2.5.1.7
   UDP-N-acetyl-alpha-D-glucosamine(2-) + phosphoenolpyruvate <=> UDP-N-acetyl-3-O-(1-carboxylatovinyl)-alpha-D-glucosamine + phosphate  (intracellular)
   Genes: Nther_2840 or MetaCyc_GHRL_1341_MONOMER or MetaCyc_GHRL_2901_MONOMER

15. UDP-N-acetyl-D-glucosamine:N-acetyl-alpha-D-muramyl(oyl-L-Ala-gamma-D-Glu-L-Lys-D-Ala-D-Ala)-diphosphoundecaprenol 4-beta-N-acetylglucosaminlytransferase (MNXR55984_i), EC 2.4.1.227
   H(+) + undecaprenyldiphosphonato-N-acetyl-(N-acetylglucosaminyl)muramoyl-L-alanyl-gamma-D-glutamyl-L-lysyl-D-alanyl-D-alanine + UDP <=> undecaprenyldiphosphonato-N-acetylmuramoyl-L-alanyl-D-gamma-glutamyl-L-lysyl-D-alanyl-D-alanine + UDP-N-acetyl-alpha-D-glucosamine(2-)  (intracellular)
   Genes: Nther_1304 or MetaCyc_GHRL_1340_MONOMER